menaquinol-7 biosynthesis in an organism or community that the file does not name
Subsystem of bsubtilis (hollowjellyfish0405/GEM-Analysis-gapseq-AlphaGEM-Zebrafish), a genome-scale metabolic model of an organism or community that the file does not name. It holds 5 reactions and 2 genes.

1. rxn04674, EC 2.1.1.163
   S-Adenosyl-L-methionine + Demethylphylloquinone -> H+ + S-Adenosyl-homocysteine + Vitamin K1  (cytosol)
   Genes: sp_P31113_P31113

2. 1,4-dihydroxy-2-naphthoate octaprenyltransferase, EC 2.5.1.74
   1-4-Dihydroxy-2-naphthoate + Farnesylfarnesylgeraniol -> PPi + CO2 + 2-Demethylmenaquinol 8  (cytosol)
   Genes: sp_P39582_P39582

3. S-adenosylmethione:2-demthylmenaquinole methyltransferase (menaquinone 8), EC 2.1.1.163
   S-Adenosyl-L-methionine + 2-Demethylmenaquinol 8 -> H+ + S-Adenosyl-homocysteine + Menaquinol 8  (cytosol)
   Genes: sp_P31113_P31113

4. 1-4-dihydroxy-2-naphthoate-hexaprenyltransferase, EC 2.5.1.74
   1-4-Dihydroxy-2-naphthoate + all-trans-Hexaprenyl diphosphate -> PPi + CO2 + 2-[(2E,6E,10E,14E,18E)-3,7,11,15,19,23-hexamethyltetracosa-2,6,10,14,18,22-hexaen-1-yl]naphthalene-1,4-diol  (cytosol)
   Genes: sp_P39582_P39582

5. RXN-9220, EC 2.1.1.163
   S-Adenosyl-L-methionine + 2-[(2E,6E,10E,14E,18E)-3,7,11,15,19,23-hexamethyltetracosa-2,6,10,14,18,22-hexaen-1-yl]naphthalene-1,4-diol -> H+ + S-Adenosyl-homocysteine + Menaquinol6  (cytosol)
   Genes: sp_P31113_P31113